filtered-Reactions.tbl (DriesClose/Validation-PaRMMoSaHN): glyphosate degradation III
Organism: an organism or community that the file does not name
4 reactions and 3 genes.

1. AMP:diphosphate phospho-D-ribosyltransferase (rxn00139_c0), EC 2.4.2.8
   PRPP + Adenine → H+ + AMP + PPi  (cytosol)
   Genes: KMAKEL_03430 or KMAKEL_17280
   KEGG R00190; MetaNetX MNXR95482

2. GMP:diphosphate 5-phospho-alpha-D-ribosyltransferase (rxn00915_c0), EC 2.4.2.22
   PRPP + Guanine → H+ + PPi + GMP  (cytosol)
   Genes: KMAKEL_03430 or KMAKEL_14750 or KMAKEL_17280
   KEGG R01229; MetaNetX MNXR100409

3. 1-(5'-Phosphoribosyl)-5-amino-4-imidazolecarboxamide:pyrophosphate phosphoribosyltransferase (rxn03039_c0), EC 2.4.2.7
   PRPP + 5-Amino-4-imidazolecarboxyamide → H+ + PPi + AICAR  (cytosol)
   Genes: KMAKEL_17280
   KEGG R04378; MetaNetX MNXR95483

4. adenine phosphoribosyltransferase (rxn12778_c0), EC 2.4.2.7
   H+ + PPi + AICAR ⇌ PRPP + C04051  (cytosol)
   Genes: KMAKEL_17280
   KEGG R04378; MetaNetX MNXR95483